Alternate Carbon and Nitrogen source, Amines and Polyamines Metabolism in an organism or community that the file does not name
Subsystem of SRR9274667.asm1 (Gibbons-Lab/2021_microbiome_course_data), a genome-scale metabolic model of an organism or community that the file does not name. It holds 5 reactions and 1 gene.
The model file names no subsystems; reactions are grouped by the subsystem or pathway that their identifiers have in BiGG, VMH, KEGG or MetaCyc, so a group may be only a fragment of its pathway.

- Choline sulfate + H2O => Choline + H+ + Sulfate in the cytosol. CHOLINE-SULFATASE-RXN (EC 3.1.6.6), encoded by k141_288_134.
- L-Carnitine + Nicotinamide adenine dinucleotide => 3 dehydrocarnitine + H+ + Nicotinamide adenine dinucleotide - reduced in the cytosol. Carnitine 3 dehydrogenase, no gene assigned.
- 3 dehydrocarnitine + Succinyl-CoA => 3 dehydrocarnitine coenzyme A + Succinate in the cytosol. 3 oxoacid CoA transferase  Succinyl CoA dehydrocarnitine, no gene assigned.
- Coenzyme A + 3 dehydrocarnitine coenzyme A <=> Acetyl-CoA + Glycine betaine coenzyme A in the cytosol. Glycine betaine CoA C acetyltransferase, no gene assigned.
- Glycine betaine coenzyme A + H2O => Coenzyme A + Glycine betaine + H+ in the cytosol. Glycine betaine CoA thioesterase, no gene assigned.